Organism: Klebsiella pneumoniae BIDMC 31
Category: Metabolite Pathway / Metabolic
Propagated by homology from SMP0000854

Description
Beta-D-glucuronosides, D-glucuronate and D-fructuronate can be used as a source of carbon for E.coli. They are imported into E.coli's periplasmic space by membrane-associated protein (UidC/gusC), and are further imported into cytoplasm by hydrogen symporter. Beta-glucuronides undergoes hydrolysis by beta-D-glucuronidase to form D-glucuronate. D-glucuronate is isomerized by D-glucuronate isomerase to form D-fructuronate. D-fructuronate is further reduced to D-mannonate by D-mannonate oxidoreductase. D-mannonate dehydratase dehydrated to yield 2-dehydro-3-deoxy-D-gluconate. At this point, a common enzyme, 2-keto-3-deoxygluconokinase, phosphorylates 2-dehydro-3-deoxy-D-gluconate to yield 2-dehydro-3-deoxy-D-gluconate-6-phosphate. This product is then process by KHG/KDPG aldolase which in turn produces D-Glyceraldehyde 3-phosphate and Pyruvic Acid which then go into their respective sub pathways: glycolysis and pyruvate dehydrogenase. The pathway can also start from 3 other points: a hydrogen ion symporter (gluconate/fructuronate transporter GntP) of D-fructuronate, a hydrogen ion symporter (Hexuronate transporter) of aldehydo-D-galacturonate that spontaneously turns into D-tagaturonate. This compound can also be obtained by the reaction of aldehydo-L-galactonate with a NAD dependent l-galactonate oxidoreductase resulting in the release of NADH, hydrogen ion. Tagaturonate then undergoes an NADH-dependent reduction to D-altronate through an altronate oxidoreductase. D-altronate undergoes dehydration to yield 2-dehydro-3-deoxy-D-gluconate, the third and last point where the reaction can start from a hydrogen symporter of a 2-dehydro-3-deoy-D-gluconate.

Pathway: Hexuronide and Hexuronate Degradation (SMP0429884)